ModelinRefCondition_dgdg183_6_9_12_c (bgoli/cbmpy-dev): Nucleotide Salvage Pathway
Organism: an organism or community that the file does not name
40 reactions.
The model file names no subsystems; reactions are grouped by the subsystem or pathway that their identifiers have in BiGG, VMH, KEGG or MetaCyc, so a group may be only a fragment of its pathway.

1. nicotinate-nucleotide adenylyltransferase reversible (NNATr), EC 2.7.7.1, 2.7.7.18
   ATP + H+ + Nicotinate D-ribonucleotide <-> Diphosphate + Deamino-NAD+  (cytosol)

2. 5'-nucleotidase (AMP) (NTD7), EC 3.1.3.5
   H2O + AMP -> Phosphate + Adenosine  (cytosol)

3. purine-nucleoside phosphorylase (Adenosine) (PUNP1), EC 2.4.2.1
   Phosphate + Adenosine <-> Adenine + alpha-D-Ribose 1-phosphate  (cytosol)

4. adenine phosphoribosyltransferase (ADPT), EC 2.4.2.7, 2.4.2.8
   Adenine + 5-Phospho-alpha-D-ribose 1-diphosphate -> Diphosphate + AMP  (cytosol)

5. ribonucleoside-diphosphate reductase (UDP) (RNDR4), EC 1.17.4.1
   UDP + Reduced thioredoxin -> H2O + dUDP + Oxidized thioredoxin  (cytosol)

6. nucleoside-diphosphate kinase (ATP_dUDP) (NDPK6), EC 2.7.4.6
   ATP + dUDP <-> ADP + dUTP  (cytosol)

7. uridylate kinase (dUMP) (URIDK2r), EC 2.7.4.13, 2.7.4.4, 2.7.4.9
   ATP + dUMP <-> ADP + dUDP  (cytosol)

8. thymidylate synthase (TMDS), EC 2.1.1.45
   5,10-Methylenetetrahydrofolate + dUMP -> 7,8-Dihydrofolate + dTMP  (cytosol)

9. dTMP kinase (DTMPK), EC 2.7.4.12, 2.7.4.13, 2.7.4.9
   ATP + dTMP <-> ADP + dTDP  (cytosol)

10. nucleoside-diphosphate kinase (ATP_dTDP) (NDPK4), EC 2.7.4.6
   ATP + dTDP <-> ADP + dTTP  (cytosol)

11. nucleoside-diphosphate kinase (ATP_UDP) (NDPK2), EC 2.7.4.6
   ATP + UDP <-> ADP + UTP  (cytosol)

12. Nucleoside triphosphate pyrophosphorylase (utp) (NTPP8), EC 3.6.1.8, 3.6.1.9
   H2O + UTP -> H+ + Diphosphate + UMP  (cytosol)

13. UMP kinase (UMPK), EC 2.7.4.14, 2.7.4.22, 2.7.4.4
   ATP + UMP <-> ADP + UDP  (cytosol)

14. nucleoside-diphosphate kinase (ATP_GDP) (NDPK1), EC 2.7.4.6
   ATP + GDP <-> ADP + GTP  (cytosol)

15. pyruvate kinase(3) (PYK3), EC 2.7.1.40
   H+ + GDP + Phosphoenolpyruvate -> GTP + Pyruvate  (cytosol)

16. pyruvate kinase(2) (PYK2), EC 2.7.1.40
   H+ + Phosphoenolpyruvate + UDP -> Pyruvate + UTP  (cytosol)

17. guanylate cyclase (GUACYC), EC 4.6.1.1, 4.6.1.2
   GTP -> Diphosphate + 3',5'-Cyclic GMP  (cytosol)

18. ADPribose diphosphatase (ADPRDP), EC 3.6.1.13
   H2O + ADPribose -> 2 H+ + AMP + alpha-D-Ribose 5-phosphate  (cytosol)

19. thymidine kinase (ATP_thymidine) (TMDK1), EC 2.7.1.145, 2.7.1.21
   ATP + Thymidine -> ADP + H+ + dTMP  (cytosol)

20. Nucleoside triphosphate pyrophosphorylase (itp) (NTPP9), EC 3.6.1.-, 3.6.1.8, 3.6.1.9
   ITP + H2O -> IMP + Diphosphate + H+  (cytosol)

21. ribonucleoside-diphosphate reductase (GDP) (RNDR2), EC 1.17.4.1
   GDP + Reduced thioredoxin -> H2O + dGDP + Oxidized thioredoxin  (cytosol)

22. nucleoside-diphosphate kinase (ATP_dGDP) (NDPK5), EC 2.7.4.6
   ATP + dGDP <-> ADP + dGTP  (cytosol)

23. Nucleoside triphosphate tripolyhydrolase (NTPTP1), EC 3.1.5.1
   H2O + dGTP -> Inorganic triphosphate + Deoxyguanosine  (cytosol)

24. ribonucleoside-diphosphate reductase (ADP) (RNDR1), EC 1.17.4.1
   ADP + Reduced thioredoxin -> H2O + dADP + Oxidized thioredoxin  (cytosol)

25. nucleoside-diphosphate kinase (ATP_dADP) (NDPK8), EC 2.7.4.6
   ATP + dADP <-> ADP + dATP  (cytosol)

26. cytidylate kinase (CMP) (CYTK1), EC 2.7.4.14, 2.7.4.25
   ATP + CMP <-> ADP + CDP  (cytosol)

27. nucleoside-diphosphate kinase (ATP_CDP) (NDPK3), EC 2.7.4.6
   ATP + CDP <-> ADP + CTP  (cytosol)

28. Nucleoside triphosphate pyrophosphorylase (ctp) (NTPP4), EC 3.6.1.65, 3.6.1.8, 3.6.1.9
   H2O + CTP -> H+ + Diphosphate + CMP  (cytosol)

29. pyruvate kinase(4) (PYK4), EC 2.7.1.40
   H+ + CDP + Phosphoenolpyruvate -> Pyruvate + CTP  (cytosol)

30. ribonucleoside-diphosphate reductase (CDP) (RNDR3), EC 1.17.4.1
   CDP + Reduced thioredoxin -> H2O + dCDP + Oxidized thioredoxin  (cytosol)

31. nucleoside-diphosphate kinase (ATP_dCDP) (NDPK7), EC 2.7.4.6
   ATP + dCDP <-> ADP + dCTP  (cytosol)

32. dCTP deaminase (DCTPD), EC 3.5.4.13
   H+ + H2O + dCTP -> Ammonium + dUTP  (cytosol)

33. 5'-nucleotidase (CMP) (NTD4), EC 3.1.3.5, 3.1.3.91
   H2O + CMP -> Phosphate + Cytidine  (cytosol)

34. adenylate kinase (ADK1), EC 2.7.4.3
   ATP + AMP <-> 2 ADP  (cytosol)

35. Nucleoside triphosphate pyrophosphorylase (gtp) (NTPP2), EC 3.6.1.-, 3.6.1.8, 3.6.1.9
   H2O + GTP -> H+ + Diphosphate + GMP  (cytosol)

36. guanylate kinase (GMP_ATP) (GK1), EC 2.7.4.8
   ATP + GMP <-> ADP + GDP  (cytosol)

37. adenylate cyclase (ADNCYC), EC 4.6.1.1
   ATP -> Diphosphate + 3',5'-Cyclic AMP, Adenosine 3[-,5[-cyclic monophosphate, Cyclic adenylic acid  (cytosol)

38. AMP nucleosidase (AMPN), EC 3.2.2.4
   H2O + AMP -> alpha-D-Ribose 5-phosphate + Adenine  (cytosol)

39. Cytosine deaminase (CSND), EC 3.5.4.1
   H+ + H2O + Cytosine -> Ammonium + Uracil  (cytosol)

40. uracil phosphoribosyltransferase (UPPRT), EC 2.4.2.9
   5-Phospho-alpha-D-ribose 1-diphosphate + Uracil -> Diphosphate + UMP  (cytosol)